model_5_8 (marichards/methanococcus): Valine, leucine and isoleucine biosynthesis
Organism: an organism or community that the file does not name
9 reactions and 6 genes.
The model file names no subsystems; reactions are grouped by the subsystem or pathway that their identifiers have in BiGG, VMH, KEGG or MetaCyc, so a group may be only a fragment of its pathway.

1. 3-Carboxy-3-hydroxy-4-methylpentanoate 3-methyl-2-oxobutanoate-lyase, EC 2.3.3.13, 4.1.3.12
   Acetyl-CoA + H2O + 3-Methyl-2-oxobutanoate -> H + CoA + 2-Isopropylmalate  (cytosol)
   Genes: fig|267377.1.peg.1063

2. 2-Isopropylmalate hydro-lyase, EC 4.2.1.33
   2-Isopropylmalate <-> H2O + 2-Isopropylmaleate  (cytosol)
   Genes: fig|267377.1.peg.136 or fig|267377.1.peg.1149

3. 3-Isopropylmalate hydro-lyase, EC 4.2.1.33
   3-Isopropylmalate <-> H2O + 2-Isopropylmaleate  (cytosol)
   Genes: fig|267377.1.peg.1149 and fig|267377.1.peg.136

4. (R)-2,3-Dihydroxy-3-methylpentanoate hydro-lyase, EC 4.2.1.9
   2_3-Dihydroxy-3-methylvalerate -> H2O + 3MOP  (cytosol)
   Genes: fig|267377.1.peg.318

5. 3-Isopropylmalate:NAD+ oxidoreductase, EC 1.1.1.85
   NAD + 3-Isopropylmalate <-> H + NADH + 2-isopropyl-3-oxosuccinate  (cytosol)
   Genes: fig|267377.1.peg.539

6. 2-Oxo-4-methyl-3-carboxypentanoate decarboxylation
   H + 2-isopropyl-3-oxosuccinate -> CO2 + 4MOP  (cytosol)
   Genes: unknown gene

7. (R)-2,3-Dihydroxy-3-methylpentanoate:NADP+ oxidoreductase, EC 1.1.1.86
   NADP + 2_3-Dihydroxy-3-methylvalerate <-> H + NADPH + R-3-Hydroxy-3-methyl-2-oxopentanoate  (cytosol)
   Genes: fig|267377.1.peg.654

8. (S)-2-Aceto-2-hydroxybutanoate:NADP+ oxidoreductase (isomerizing), EC 1.1.1.86, 5.4.99.3
   2-Aceto-2-hydroxybutanoate <-> R-3-Hydroxy-3-methyl-2-oxopentanoate  (cytosol)
   Genes: fig|267377.1.peg.654

9. (R)-2,3-Dihydroxy-3-methylbutanoate:NADP+ oxidoreductase, EC 1.1.1.86
   NADP + 2_3-Dihydroxy-isovalerate <-> H + NADPH + 2-Oxo-3-hydroxyisovalerate  (cytosol)
   Genes: fig|267377.1.peg.654